G_beta-Alanine metabolism in an organism or community that the file does not name
Subsystem of nies144 (asaldivar93/haematococcus_lacustris), a genome-scale metabolic model of an organism or community that the file does not name. It holds 6 reactions and 2 genes.

- beta-Aminopropion aldehyde + H2O + NAD+ => beta-Alanine + 2 H+ + NADH in the chloroplast. 3-aminopropanal:NAD+ oxidoreductase, encoded by GFH17573.1. MetaNetX MNXR95891.
- 5-Methylthioadenosine + H+ + Spermine <=> S-Adenosylmethioninamine + Spermidine in the chloroplast. S-adenosylmethioninamine:spermidine 3-aminopropyltransferase (EC 2.5.1.16, 2.5.1.22), no gene assigned. Rhea 19973; MetaNetX MNXR96042.
- H2O + O2 + Spermidine => 1,3-Diaminopropane + 4-Aminobutanal + Hydrogen peroxide in the chloroplast. spermidine dehydrogenase, no gene assigned. MetaNetX MNXR104481.
- Anserine + H2O => beta-Alanine + N(pai)-Methyl-L-histidine in the cytoplasm. beta-Alanine dipeptidase (EC 3.4.13.20, 3.4.13.5), no gene assigned. MetaNetX MNXR141987.
- L-Carnosine + H2O => beta-Alanine + L-Histidine in the chloroplast. Histidine dipeptidase, no gene assigned. MetaNetX MNXR100638.
- FAD + Propanoyl-CoA <=> FADH2 + Propenoyl-CoA in the mitochondrion. Propanoyl-CoA:(acceptor) 2,3-oxidoreductase (EC 1.3.8.7), encoded by GFH29613.1. Rhea 31287; MetaNetX MNXR103101.

Genes: GFH17573.1, GFH29613.1